Biosynthesis of cofactors - Staphylococcus argenteus
KEGG pathway suh01240
Organism: Staphylococcus argenteus (Prokaryotes > Bacteria > Bacilli > Staphylococcus)
Genes are placed on KEGG's reference pathway by orthology. The organism may not use every step.
Class: Pathway map

Riboflavin biosynthesis, plants and bacteria, GTP => riboflavin/FMN/FAD (module M00125, complete in this genome):
1) GTP => 2,5-Diamino-6-(5-phospho-D-ribosylamino)pyrimidin-4(3H)-one. GTP + 4 H2O <=> Formate + 2,5-Diamino-6-(5-phospho-D-ribosylamino)pyrimidin-4(3H)-one + 2 Orthophosphate (R00425, EC 3.5.4.25). Catalysed by 3,4-dihydroxy 2-butanone 4-phosphate synthase / GTP cyclohydrolase II: SAMSHR1132_16160.
2) 2,5-Diamino-6-(5-phospho-D-ribosylamino)pyrimidin-4(3H)-one => 5-Amino-6-(5'-phosphoribosylamino)uracil. 2,5-Diamino-6-(5-phospho-D-ribosylamino)pyrimidin-4(3H)-one + H2O <=> 5-Amino-6-(5'-phosphoribosylamino)uracil + Ammonia (R03459, EC 3.5.4.26). Catalysed by diaminohydroxyphosphoribosylaminopyrimidine deaminase / 5-amino-6-(5-phosphoribosylamino)uracil reductase: SAMSHR1132_16180.
3) 5-Amino-6-(5'-phosphoribosylamino)uracil => 5-Amino-6-(5'-phospho-D-ribitylamino)uracil. 5-Amino-6-(5'-phospho-D-ribitylamino)uracil + NADP+ <=> 5-Amino-6-(5'-phosphoribosylamino)uracil + NADPH + H+ (R03458, EC 1.1.1.193). Catalysed by diaminohydroxyphosphoribosylaminopyrimidine deaminase / 5-amino-6-(5-phosphoribosylamino)uracil reductase: SAMSHR1132_16180.
4) 5-Amino-6-(5'-phospho-D-ribitylamino)uracil => 5-Amino-6-(1-D-ribitylamino)uracil. 5-Amino-6-(5'-phospho-D-ribitylamino)uracil + H2O <=> 5-Amino-6-(1-D-ribitylamino)uracil + Orthophosphate (R07280, EC 3.1.3.104). Catalysed by 5-amino-6-(5-phospho-D-ribitylamino)uracil phosphatase: SAMSHR1132_08230.
5) New starting compound: D-Ribulose 5-phosphate => L-3,4-Dihydroxybutan-2-one 4-phosphate. D-Ribulose 5-phosphate <=> L-3,4-Dihydroxybutan-2-one 4-phosphate + Formate (R07281, EC 4.1.99.12). Catalysed by 3,4-dihydroxy 2-butanone 4-phosphate synthase / GTP cyclohydrolase II: SAMSHR1132_16160.
6) 5-Amino-6-(1-D-ribitylamino)uracil + L-3,4-Dihydroxybutan-2-one 4-phosphate => 6,7-Dimethyl-8-(D-ribityl)lumazine. 5-Amino-6-(1-D-ribitylamino)uracil + L-3,4-Dihydroxybutan-2-one 4-phosphate <=> 6,7-Dimethyl-8-(D-ribityl)lumazine + 2 H2O + Orthophosphate (R04457, EC 2.5.1.78). Catalysed by 6,7-dimethyl-8-ribityllumazine synthase: SAMSHR1132_16150.
7) 6,7-Dimethyl-8-(D-ribityl)lumazine => Riboflavin. 2 6,7-Dimethyl-8-(D-ribityl)lumazine <=> Riboflavin + 5-Amino-6-(1-D-ribitylamino)uracil (R00066, EC 2.5.1.9). Catalysed by riboflavin synthase: SAMSHR1132_16170.
8) Riboflavin => FMN. ATP + Riboflavin <=> ADP + FMN (R00549, EC 2.7.1.26). Catalysed by riboflavin kinase / FMN adenylyltransferase: SAMSHR1132_11150.
9) FMN => FAD. ATP + FMN <=> Diphosphate + FAD (R00161, EC 2.7.7.2). Catalysed by riboflavin kinase / FMN adenylyltransferase: SAMSHR1132_11150.

Menaquinone biosynthesis, chorismate (+ polyprenyl-PP) => menaquinol (module M00116, complete in this genome):
1) Chorismate <=> Isochorismate (R01717, EC 5.4.4.2). Catalysed by menaquinone-specific isochorismate synthase: SAMSHR1132_08910.
2) Isochorismate => 2-Succinyl-5-enolpyruvyl-6-hydroxy-3-cyclohexene-1-carboxylate. Isochorismate + 2-Oxoglutarate <=> 2-Succinyl-5-enolpyruvyl-6-hydroxy-3-cyclohexene-1-carboxylate + CO2 (R08165, EC 2.2.1.9). Catalysed by 2-succinyl-5-enolpyruvyl-6-hydroxy-3-cyclohexene-1-carboxylate synthase: SAMSHR1132_08920.
3) 2-Succinyl-5-enolpyruvyl-6-hydroxy-3-cyclohexene-1-carboxylate => (1R,6R)-6-Hydroxy-2-succinylcyclohexa-2,4-diene-1-carboxylate. 2-Succinyl-5-enolpyruvyl-6-hydroxy-3-cyclohexene-1-carboxylate <=> (1R,6R)-6-Hydroxy-2-succinylcyclohexa-2,4-diene-1-carboxylate + Pyruvate (R08166, EC 4.2.99.20). Catalysed by 2-succinyl-6-hydroxy-2,4-cyclohexadiene-1-carboxylate synthase: SAMSHR1132_08930.
4) (1R,6R)-6-Hydroxy-2-succinylcyclohexa-2,4-diene-1-carboxylate => 2-Succinylbenzoate. 2-Succinylbenzoate + H2O <=> (1R,6R)-6-Hydroxy-2-succinylcyclohexa-2,4-diene-1-carboxylate (R04031, EC 4.2.1.113). Catalysed by o-succinylbenzoate synthase: SAMSHR1132_16400.
5) 2-Succinylbenzoate => 2-Succinylbenzoyl-CoA. ATP + 2-Succinylbenzoate + CoA <=> AMP + Diphosphate + 2-Succinylbenzoyl-CoA (R04030, EC 6.2.1.26). Catalysed by o-succinylbenzoate---CoA ligase: SAMSHR1132_16410.
6) 2-Succinylbenzoyl-CoA => 1,4-Dihydroxy-2-naphthoyl-CoA. 2-Succinylbenzoyl-CoA <=> 1,4-Dihydroxy-2-naphthoyl-CoA + H2O (R07263, EC 4.1.3.36). Catalysed by naphthoate synthase: SAMSHR1132_08940.
7) 1,4-Dihydroxy-2-naphthoyl-CoA => 1,4-Dihydroxy-2-naphthoate. 1,4-Dihydroxy-2-naphthoyl-CoA + H2O <=> 1,4-Dihydroxy-2-naphthoate + CoA (R07262, EC 3.1.2.28). Catalysed by 1,4-dihydroxy-2-naphthoyl-CoA hydrolase: SAMSHR1132_07960.
8) 1,4-Dihydroxy-2-naphthoate + all-trans-Polyprenyl diphosphate => Demethylmenaquinol. all-trans-Polyprenyl diphosphate + 1,4-Dihydroxy-2-naphthoate <=> Demethylmenaquinol + Diphosphate + CO2 (R10757, EC 2.5.1.74). Catalysed by 1,4-dihydroxy-2-naphthoate polyprenyltransferase: SAMSHR1132_08900.
9) Demethylmenaquinol => Menaquinol. Demethylmenaquinol + S-Adenosyl-L-methionine <=> Menaquinol + S-Adenosyl-L-homocysteine (R09736, EC 2.1.1.163). Catalysed by demethylmenaquinone methyltransferase / 2-methoxy-6-polyprenyl-1,4-benzoquinol methylase: SAMSHR1132_13100.

Heme biosynthesis, bacteria, glutamyl-tRNA => coproporphyrin III => heme (module M00926, complete in this genome):
1) L-Glutamyl-tRNA(Glu) => (S)-4-Amino-5-oxopentanoate. L-Glutamyl-tRNA(Glu) + NADPH + H+ <=> (S)-4-Amino-5-oxopentanoate + tRNA(Glu) + NADP+ (R04109, EC 1.2.1.70). Catalysed by glutamyl-tRNA reductase: SAMSHR1132_15000.
2) (S)-4-Amino-5-oxopentanoate => 5-Aminolevulinate. 5-Aminolevulinate <=> (S)-4-Amino-5-oxopentanoate (R02272, EC 5.4.3.8). Catalysed by glutamate-1-semialdehyde 2,1-aminomutase: SAMSHR1132_14950, SAMSHR1132_17090.
3) 5-Aminolevulinate => Porphobilinogen. 2 5-Aminolevulinate <=> Porphobilinogen + 2 H2O (R00036, EC 4.2.1.24). Catalysed by porphobilinogen synthase: SAMSHR1132_14960.
4) Porphobilinogen => Hydroxymethylbilane. 4 Porphobilinogen + H2O <=> Hydroxymethylbilane + 4 Ammonia (R00084, EC 2.5.1.61). Catalysed by hydroxymethylbilane synthase: SAMSHR1132_14980.
5) Hydroxymethylbilane => Uroporphyrinogen III. Hydroxymethylbilane <=> Uroporphyrinogen III + H2O (R03165, EC 4.2.1.75). Catalysed by uroporphyrinogen-III synthase: SAMSHR1132_14970.
6) Uroporphyrinogen III => Coproporphyrinogen III. Uroporphyrinogen III <=> Coproporphyrinogen III + 4 CO2 (R03197, EC 4.1.1.37). Catalysed by uroporphyrinogen decarboxylase: SAMSHR1132_16800.
7) Coproporphyrinogen III => Coproporphyrin III. Coproporphyrinogen III + 3 Oxygen <=> Coproporphyrin III + 3 Hydrogen peroxide (R04178, EC 1.3.3.15). Catalysed by protoporphyrinogen/coproporphyrinogen III oxidase: SAMSHR1132_16780.
8) Coproporphyrin III => Fe-coproporphyrin III. Fe-coproporphyrin III + 2 H+ <=> Coproporphyrin III + Fe2+ (R11329, EC 4.99.1.9). Catalysed by protoporphyrin/coproporphyrin ferrochelatase: SAMSHR1132_16790.
9) Fe-coproporphyrin III => Heme. Fe-coproporphyrin III + 2 Hydrogen peroxide <=> Heme + 2 CO2 + 4 H2O (R11522, EC 1.3.98.5). Catalysed by hydrogen peroxide-dependent heme synthase: SAMSHR1132_05310.

Tetrahydrofolate biosynthesis, GTP => THF (module M00126, complete in this genome):
1) GTP => Formamidopyrimidine nucleoside triphosphate. GTP + H2O <=> Formamidopyrimidine nucleoside triphosphate (R00428, EC 3.5.4.16). Catalysed by GTP cyclohydrolase IB: SAMSHR1132_05100.
2) Formamidopyrimidine nucleoside triphosphate => 2,5-Diaminopyrimidine nucleoside triphosphate. Formamidopyrimidine nucleoside triphosphate + H2O <=> 2,5-Diaminopyrimidine nucleoside triphosphate + Formate (R05046, EC 3.5.4.16). Catalysed by GTP cyclohydrolase IB: SAMSHR1132_05100.
3) 2,5-Diaminopyrimidine nucleoside triphosphate <=> 2,5-Diamino-6-(5'-triphosphoryl-3',4'-trihydroxy-2'-oxopentyl)-amino-4-oxopyrimidine (R05048, EC 3.5.4.16). Catalysed by GTP cyclohydrolase IB: SAMSHR1132_05100.
4) 2,5-Diamino-6-(5'-triphosphoryl-3',4'-trihydroxy-2'-oxopentyl)-amino-4-oxopyrimidine => 7,8-Dihydroneopterin 3'-triphosphate. 7,8-Dihydroneopterin 3'-triphosphate + H2O <=> 2,5-Diamino-6-(5'-triphosphoryl-3',4'-trihydroxy-2'-oxopentyl)-amino-4-oxopyrimidine (R04639, EC 3.5.4.16). Catalysed by GTP cyclohydrolase IB: SAMSHR1132_05100.
5) 7,8-Dihydroneopterin 3'-triphosphate => Dihydroneopterin phosphate. Reaction R04638. No gene is listed for this step.
6) Dihydroneopterin phosphate => 7,8-Dihydroneopterin. Reaction R04621. No gene is listed for this step.
Alternative to steps 5-6: 7,8-Dihydroneopterin 3'-triphosphate => 7,8-Dihydroneopterin. 7,8-Dihydroneopterin 3'-triphosphate + 3 H2O <=> 7,8-Dihydroneopterin + 3 Orthophosphate (R04620, EC 3.1.3.1). Catalysed by alkaline phosphatase: SAMSHR1132_24500.
7) 7,8-Dihydroneopterin => 6-(Hydroxymethyl)-7,8-dihydropterin. 7,8-Dihydroneopterin <=> Glycolaldehyde + 6-(Hydroxymethyl)-7,8-dihydropterin (R03504, EC 4.1.2.25). Catalysed by 7,8-dihydroneopterin aldolase/epimerase/oxygenase: SAMSHR1132_04590.
8) 6-(Hydroxymethyl)-7,8-dihydropterin => 6-Hydroxymethyl-7,8-dihydropterin diphosphate. ATP + 6-(Hydroxymethyl)-7,8-dihydropterin <=> AMP + 6-Hydroxymethyl-7,8-dihydropterin diphosphate (R03503, EC 2.7.6.3). Catalysed by 2-amino-4-hydroxy-6-hydroxymethyldihydropteridine diphosphokinase: SAMSHR1132_04600.
9) From the product of step 7: 6-(Hydroxymethyl)-7,8-dihydropterin => Dihydropteroate. 6-(Hydroxymethyl)-7,8-dihydropterin + 4-Aminobenzoate <=> Dihydropteroate + H2O (R03066, EC 2.5.1.15). Catalysed by dihydropteroate synthase: SAMSHR1132_04580.
10) From the product of step 8: 6-Hydroxymethyl-7,8-dihydropterin diphosphate => Dihydropteroate. 6-Hydroxymethyl-7,8-dihydropterin diphosphate + 4-Aminobenzoate <=> Diphosphate + Dihydropteroate (R03067, EC 2.5.1.15). Catalysed by dihydropteroate synthase: SAMSHR1132_04580.
11) Dihydropteroate => Dihydrofolate. ATP + Dihydropteroate + L-Glutamate <=> ADP + Orthophosphate + Dihydrofolate (R02237, EC 6.3.2.12, 6.3.2.17). Catalysed by dihydrofolate synthase / folylpolyglutamate synthase: SAMSHR1132_14910.
12) Dihydrofolate <=> Tetrahydrofolate. Tetrahydrofolate + NAD+ <=> Dihydrofolate + NADH + H+ (R00936, EC 1.5.1.3). Catalysed by dihydrofolate reductase: SAMSHR1132_12680. Alternatively: Tetrahydrofolate + NADP+ <=> Dihydrofolate + NADPH + H+ (R00939, EC 1.5.1.3). Catalysed by dihydrofolate reductase: SAMSHR1132_12680.

Pyrimidine ribonucleotide biosynthesis, UMP => UDP/UTP,CDP/CTP (module M00052, complete in this genome):
1) UMP <=> UDP. ATP + UMP <=> ADP + UDP (R00158, EC 2.7.4.22). Catalysed by uridylate kinase: SAMSHR1132_11010.
2) UDP <=> UTP. ATP + UDP <=> ADP + UTP (R00156, EC 2.7.4.6). Catalysed by nucleoside-diphosphate kinase: SAMSHR1132_13080.
3) UTP => CTP. ATP + UTP + Ammonia <=> ADP + Orthophosphate + CTP (R00571, EC 6.3.4.2). Catalysed by CTP synthase: SAMSHR1132_19500. Alternatively: ATP + UTP + L-Glutamine + H2O <=> ADP + Orthophosphate + CTP + L-Glutamate (R00573, EC 6.3.4.2). Catalysed by CTP synthase: SAMSHR1132_19500.
4) CTP <=> CDP. ATP + CDP <=> ADP + CTP (R00570, EC 2.7.4.6). Catalysed by nucleoside-diphosphate kinase: SAMSHR1132_13080.

Pantothenate biosynthesis, valine/L-aspartate => pantothenate (module M00119, complete in this genome):
1) L-Valine <=> 3-Methyl-2-oxobutanoic acid. L-Valine + 2-Oxoglutarate <=> 3-Methyl-2-oxobutanoic acid + L-Glutamate (R01214, EC 2.6.1.42). Catalysed by branched-chain amino acid aminotransferase: SAMSHR1132_04980.
2) 3-Methyl-2-oxobutanoic acid => 2-Dehydropantoate. 5,10-Methylenetetrahydrofolate + 3-Methyl-2-oxobutanoic acid + H2O <=> Tetrahydrofolate + 2-Dehydropantoate (R01226, EC 2.1.2.11). Catalysed by 3-methyl-2-oxobutanoate hydroxymethyltransferase: SAMSHR1132_24140.
3) 2-Dehydropantoate => (R)-Pantoate. (R)-Pantoate + NADP+ <=> 2-Dehydropantoate + NADPH + H+ (R02472, EC 1.1.1.169). Catalysed by 2-dehydropantoate 2-reductase: SAMSHR1132_22710, SAMSHR1132_24150.
4) New starting compound: L-Aspartate => beta-Alanine. L-Aspartate <=> beta-Alanine + CO2 (R00489, EC 4.1.1.11). Catalysed by aspartate 1-decarboxylase: SAMSHR1132_24120.
5) (R)-Pantoate + beta-Alanine => Pantothenate. ATP + (R)-Pantoate + beta-Alanine <=> AMP + Diphosphate + Pantothenate (R02473, EC 6.3.2.1). Catalysed by pantoate--beta-alanine ligase: SAMSHR1132_24130.

Coenzyme A biosynthesis, pantothenate => CoA (module M00120, complete in this genome):
1) Pantothenate => D-4'-Phosphopantothenate. ATP + Pantothenate <=> ADP + D-4'-Phosphopantothenate (R03018, EC 2.7.1.33). Catalysed by type II pantothenate kinase: SAMSHR1132_19530.
2) D-4'-Phosphopantothenate => (R)-4'-Phosphopantothenoyl-L-cysteine. CTP + D-4'-Phosphopantothenate + L-Cysteine <=> CMP + Diphosphate + (R)-4'-Phosphopantothenoyl-L-cysteine (R04231, EC 6.3.2.5). Catalysed by phosphopantothenoylcysteine decarboxylase / phosphopantothenate---cysteine ligase: SAMSHR1132_10520.
3) (R)-4'-Phosphopantothenoyl-L-cysteine => Pantetheine 4'-phosphate. (R)-4'-Phosphopantothenoyl-L-cysteine <=> Pantetheine 4'-phosphate + CO2 (R03269, EC 4.1.1.36). Catalysed by phosphopantothenoylcysteine decarboxylase / phosphopantothenate---cysteine ligase: SAMSHR1132_10520.
4) Pantetheine 4'-phosphate => Dephospho-CoA. ATP + Pantetheine 4'-phosphate <=> Diphosphate + Dephospho-CoA (R03035, EC 2.7.7.3). Catalysed by pantetheine-phosphate adenylyltransferase: SAMSHR1132_09710.
5) Dephospho-CoA => CoA. ATP + Dephospho-CoA <=> ADP + CoA (R00130, EC 2.7.1.24). Catalysed by dephospho-CoA kinase: SAMSHR1132_15190.

Biotin biosynthesis, pimeloyl-ACP/CoA => biotin (module M00123, complete in this genome):
1) Pimeloyl-[acyl-carrier protein] => 8-Amino-7-oxononanoate. Pimeloyl-[acyl-carrier protein] + L-Alanine <=> 8-Amino-7-oxononanoate + Acyl-carrier protein + CO2 (R10124, EC 2.3.1.47). Catalysed by 8-amino-7-oxononanoate synthase: SAMSHR1132_22530.
2) New starting compound: Pimeloyl-CoA => 8-Amino-7-oxononanoate. Pimeloyl-CoA + L-Alanine <=> 8-Amino-7-oxononanoate + CoA + CO2 (R03210, EC 2.3.1.47). Catalysed by 8-amino-7-oxononanoate synthase: SAMSHR1132_22530.
3) 8-Amino-7-oxononanoate => 7,8-Diaminononanoate. S-Adenosyl-L-methionine + 8-Amino-7-oxononanoate <=> S-Adenosyl-4-methylthio-2-oxobutanoate + 7,8-Diaminononanoate (R03231, EC 2.6.1.62). Catalysed by adenosylmethionine---8-amino-7-oxononanoate aminotransferase: SAMSHR1132_22550.
4) 7,8-Diaminononanoate => Dethiobiotin. ATP + 7,8-Diaminononanoate + CO2 <=> ADP + Orthophosphate + Dethiobiotin (R03182, EC 6.3.3.3). Catalysed by dethiobiotin synthetase: SAMSHR1132_22560.
5) Dethiobiotin => Biotin. Dethiobiotin + Sulfur donor + 2 S-Adenosyl-L-methionine + 2 e- + 2 H+ <=> Biotin + 2 L-Methionine + 2 5'-Deoxyadenosine (R01078, EC 2.8.1.6). Catalysed by biotin synthase: SAMSHR1132_22540.

Molybdenum cofactor biosynthesis, GTP => molybdenum cofactor (module M00880, complete in this genome):
1) GTP => (8S)-3',8-Cyclo-7,8-dihydroguanosine 5'-triphosphate. GTP + S-Adenosyl-L-methionine + Reduced acceptor <=> (8S)-3',8-Cyclo-7,8-dihydroguanosine 5'-triphosphate + 5'-Deoxyadenosine + L-Methionine + Acceptor (R09394, EC 4.1.99.22). Catalysed by GTP 3',8-cyclase: SAMSHR1132_20930.
2) (8S)-3',8-Cyclo-7,8-dihydroguanosine 5'-triphosphate => Precursor Z. (8S)-3',8-Cyclo-7,8-dihydroguanosine 5'-triphosphate + H2O <=> Precursor Z + Diphosphate (R11372, EC 4.6.1.17). Catalysed by cyclic pyranopterin monophosphate synthase: SAMSHR1132_20990.
3) Precursor Z => Molybdopterin. Precursor Z + 2 Thiocarboxy-[sulfur-carrier protein] <=> Molybdopterin + 2 Sulfur-carrier protein (R09395, EC 2.8.1.12). Catalysed by molybdopterin synthase catalytic subunit: SAMSHR1132_20960.
4) Molybdopterin => Adenylated molybdopterin. ATP + Molybdopterin <=> Diphosphate + Adenylated molybdopterin (R09726, EC 2.7.7.75). Catalysed by molybdopterin adenylyltransferase: SAMSHR1132_21000.
5) Adenylated molybdopterin => Molybdoenzyme molybdenum cofactor. Adenylated molybdopterin + Molybdate <=> Molybdoenzyme molybdenum cofactor + AMP + H2O (R09735, EC 2.10.1.1). Catalysed by molybdopterin molybdotransferase: SAMSHR1132_20980.

Adenine ribonucleotide biosynthesis, IMP => ADP,ATP (module M00049, complete in this genome):
1) IMP => N6-(1,2-Dicarboxyethyl)-AMP. GTP + IMP + L-Aspartate <=> GDP + Orthophosphate + N6-(1,2-Dicarboxyethyl)-AMP (R01135, EC 6.3.4.4). Catalysed by adenylosuccinate synthase: SAMSHR1132_00170.
2) N6-(1,2-Dicarboxyethyl)-AMP => AMP. N6-(1,2-Dicarboxyethyl)-AMP <=> Fumarate + AMP (R01083, EC 4.3.2.2). Catalysed by adenylosuccinate lyase: SAMSHR1132_17540.
3) AMP => ADP. ATP + AMP <=> 2 ADP (R00127, EC 2.7.4.3). Catalysed by adenylate kinase: SAMSHR1132_20550.
4) ADP => ATP. ATP + NDP <=> ADP + Nucleoside triphosphate (R00331, EC 2.7.4.6). Catalysed by nucleoside-diphosphate kinase: SAMSHR1132_13080.

C1-unit interconversion, prokaryotes (module M00140, complete in this genome):
1) Tetrahydrofolate => 5,10-Methylenetetrahydrofolate. 5,10-Methylenetetrahydrofolate + Glycine + H2O <=> Tetrahydrofolate + L-Serine (R00945, EC 2.1.2.1). Catalysed by glycine hydroxymethyltransferase: SAMSHR1132_19360.
2) 5,10-Methylenetetrahydrofolate <=> 5,10-Methenyltetrahydrofolate. 5,10-Methylenetetrahydrofolate + NADP+ <=> 5,10-Methenyltetrahydrofolate + NADPH (R01220, EC 1.5.1.5). Catalysed by methylenetetrahydrofolate dehydrogenase (NADP+) / methenyltetrahydrofolate cyclohydrolase: SAMSHR1132_09110.
3) 5,10-Methenyltetrahydrofolate <=> 10-Formyltetrahydrofolate. 5,10-Methenyltetrahydrofolate + H2O <=> 10-Formyltetrahydrofolate + H+ (R01655, EC 3.5.4.9). Catalysed by methylenetetrahydrofolate dehydrogenase (NADP+) / methenyltetrahydrofolate cyclohydrolase: SAMSHR1132_09110.
4) 10-Formyltetrahydrofolate => Tetrahydrofolate. Tetrahydrofolate + Formate + ATP <=> ADP + Orthophosphate + 10-Formyltetrahydrofolate (R00943, EC 6.3.4.3). Catalysed by formate--tetrahydrofolate ligase: SAMSHR1132_15820.

Lipoic acid biosynthesis, animals and bacteria, octanoyl-ACP => dihydrolipoyl-H => dihydrolipoyl-E2 (module M00883, complete in this genome):
1) Octanoyl-[acp] => [Glycine cleavage system H]-N6-octanoyl-L-lysine. Octanoyl-[acp] + Glycine cleavage system H <=> [Glycine cleavage system H]-N6-octanoyl-L-lysine + Acyl-carrier protein (R12428, EC 2.3.1.181). Catalysed by lipoyl(octanoyl) transferase: SAMSHR1132_13730.
2) [Glycine cleavage system H]-N6-octanoyl-L-lysine => Dihydrolipoylprotein. [Glycine cleavage system H]-N6-octanoyl-L-lysine + [Fe-S] cluster scaffold protein carrying a [4Fe-4S]2+ cluster + 2 S-Adenosyl-L-methionine + 2 Reduced [2Fe-2S] ferredoxin + 8 H+ <=> Dihydrolipoylprotein + [Fe-S] cluster scaffold protein + 2 Hydrogen sulfide + 4 Fe2+ + 2 L-Methionine + 2 5'-Deoxyadenosine + 2 Oxidized [2Fe-2S] ferredoxin (R12424, EC 2.8.1.8). Catalysed by lipoyl synthase: SAMSHR1132_07770.
3) Dihydrolipoylprotein => Enzyme N6-(dihydrolipoyl)lysine. Dihydrolipoylprotein + Lipoyl-carrier protein E2 <=> Glycine cleavage system H + Enzyme N6-(dihydrolipoyl)lysine (R12432, EC 2.3.1.204). Catalysed by lipoyl-[GcvH]:protein N-lipoyltransferase: SAMSHR1132_05330.

Heme biosynthesis, plants and bacteria, glutamate => heme (module M00121, partly present):
1) L-Glutamate => L-Glutamyl-tRNA(Glu). tRNA(Glu) + L-Glutamate + ATP <=> L-Glutamyl-tRNA(Glu) + Diphosphate + AMP (R05578, EC 6.1.1.24). Catalysed by nondiscriminating glutamyl-tRNA synthetase: SAMSHR1132_04720.
2) L-Glutamyl-tRNA(Glu) => (S)-4-Amino-5-oxopentanoate. Reaction R04109 (SAMSHR1132_15000), as in step 1 of module M00926.
3) (S)-4-Amino-5-oxopentanoate => 5-Aminolevulinate. Reaction R02272 (SAMSHR1132_14950, SAMSHR1132_17090), as in step 2 of module M00926.
4) 5-Aminolevulinate => Porphobilinogen. Reaction R00036 (SAMSHR1132_14960), as in step 3 of module M00926.
5) Porphobilinogen => Hydroxymethylbilane. Reaction R00084 (SAMSHR1132_14980), as in step 4 of module M00926.
6) Hydroxymethylbilane => Uroporphyrinogen III. Reaction R03165 (SAMSHR1132_14970), as in step 5 of module M00926.
7) Uroporphyrinogen III => Coproporphyrinogen III. Reaction R03197 (SAMSHR1132_16800), as in step 6 of module M00926.
8) Coproporphyrinogen III => Protoporphyrinogen IX. Reaction R03220 or R06895. No gene is listed for this step.
9) Protoporphyrinogen IX => Protoporphyrin. Protoporphyrinogen IX + 3 Oxygen <=> Protoporphyrin + 3 Hydrogen peroxide (R03222, EC 1.3.3.4). Catalysed by protoporphyrinogen/coproporphyrinogen III oxidase: SAMSHR1132_16780.
10) Protoporphyrin => Heme. Protoporphyrin + Fe2+ <=> Heme + 2 H+ (R00310, EC 4.98.1.1). Catalysed by protoporphyrin/coproporphyrin ferrochelatase: SAMSHR1132_16790.

Pimeloyl-ACP biosynthesis, BioC-BioH pathway, malonyl-ACP => pimeloyl-ACP (module M00572, partly present):
1) Malonyl-[acyl-carrier protein] => Malonyl-[acp] methyl ester. Reaction R09543. No gene is listed for this step.
2) Malonyl-[acp] methyl ester => 3-Ketoglutaryl-[acp] methyl ester. Malonyl-[acp] methyl ester + Malonyl-[acyl-carrier protein] <=> 3-Ketoglutaryl-[acp] methyl ester + CO2 + Acyl-carrier protein (R10115, EC 2.3.1.179). Catalysed by 3-oxoacyl-[acyl-carrier-protein] synthase II: SAMSHR1132_08320.
3) 3-Ketoglutaryl-[acp] methyl ester => 3-Hydroxyglutaryl-[acp] methyl ester. 3-Ketoglutaryl-[acp] methyl ester + NADPH + H+ <=> 3-Hydroxyglutaryl-[acp] methyl ester + NADP+ (R10116, EC 1.1.1.100). Catalysed by 3-oxoacyl-[acyl-carrier protein] reductase: SAMSHR1132_10720, SAMSHR1132_11230.
4) 3-Hydroxyglutaryl-[acp] methyl ester => Enoylglutaryl-[acp] methyl ester. 3-Hydroxyglutaryl-[acp] methyl ester <=> Enoylglutaryl-[acp] methyl ester + H2O (R10117, EC 4.2.1.59). Catalysed by 3-hydroxyacyl-[acyl-carrier-protein] dehydratase: SAMSHR1132_19220.
5) Enoylglutaryl-[acp] methyl ester => Glutaryl-[acp] methyl ester. Enoylglutaryl-[acp] methyl ester + NADPH + H+ <=> Glutaryl-[acp] methyl ester + NADP+ (R10118, EC 1.3.1.10). Catalysed by enoyl-[acyl-carrier protein] reductase I: SAMSHR1132_08580, fabI2 (SAMSHR1132_p110).
6) Glutaryl-[acp] methyl ester => 3-Ketopimeloyl-[acp] methyl ester. Glutaryl-[acp] methyl ester + Malonyl-[acyl-carrier protein] <=> 3-Ketopimeloyl-[acp] methyl ester + CO2 + Acyl-carrier protein (R10119, EC 2.3.1.179). Catalysed by 3-oxoacyl-[acyl-carrier-protein] synthase II: SAMSHR1132_08320.
7) 3-Ketopimeloyl-[acp] methyl ester => 3-Hydroxypimeloyl-[acp] methyl ester. 3-Ketopimeloyl-[acp] methyl ester + NADPH + H+ <=> 3-Hydroxypimeloyl-[acp] methyl ester + NADP+ (R10120, EC 1.1.1.100). Catalysed by 3-oxoacyl-[acyl-carrier protein] reductase: SAMSHR1132_10720, SAMSHR1132_11230.
8) 3-Hydroxypimeloyl-[acp] methyl ester => Enoylpimeloyl-[acp] methyl ester. 3-Hydroxypimeloyl-[acp] methyl ester <=> Enoylpimeloyl-[acp] methyl ester + H2O (R10121, EC 4.2.1.59). Catalysed by 3-hydroxyacyl-[acyl-carrier-protein] dehydratase: SAMSHR1132_19220.
9) Enoylpimeloyl-[acp] methyl ester => Pimeloyl-[acyl-carrier protein] methyl ester. Enoylpimeloyl-[acp] methyl ester + NADPH + H+ <=> Pimeloyl-[acyl-carrier protein] methyl ester + NADP+ (R10122, EC 1.3.1.10). Catalysed by enoyl-[acyl-carrier protein] reductase I: SAMSHR1132_08580, fabI2.
10) Pimeloyl-[acyl-carrier protein] methyl ester => Pimeloyl-[acyl-carrier protein]. Reaction R09725. No gene is listed for this step.

Siroheme biosynthesis, glutamyl-tRNA => siroheme (module M00846, partly present):
1) L-Glutamyl-tRNA(Glu) => (S)-4-Amino-5-oxopentanoate. Reaction R04109 (SAMSHR1132_15000), as in step 1 of module M00926.
2) (S)-4-Amino-5-oxopentanoate => 5-Aminolevulinate. Reaction R02272 (SAMSHR1132_14950, SAMSHR1132_17090), as in step 2 of module M00926.
3) 5-Aminolevulinate => Porphobilinogen. Reaction R00036 (SAMSHR1132_14960), as in step 3 of module M00926.
4) Porphobilinogen => Hydroxymethylbilane. Reaction R00084 (SAMSHR1132_14980), as in step 4 of module M00926.
5) Hydroxymethylbilane => Uroporphyrinogen III. Reaction R03165 (SAMSHR1132_14970), as in step 5 of module M00926.
6) Uroporphyrinogen III => Precorrin 2. 2 S-Adenosyl-L-methionine + Uroporphyrinogen III <=> 2 S-Adenosyl-L-homocysteine + Precorrin 2 (R03194, EC 2.1.1.107). Catalysed by uroporphyrin-III C-methyltransferase: SAMSHR1132_22260.
7) Precorrin 2 => Sirohydrochlorin. Precorrin 2 + NAD+ <=> Sirohydrochlorin + NADH + H+ (R03947, EC 1.3.1.76). Catalysed by precorrin-2 dehydrogenase: SAMSHR1132_24350.
8) Sirohydrochlorin => Siroheme. Reaction R02864. No gene is listed for this step.

De novo pyrimidine biosynthesis, glutamine (+ PRPP) => UMP (module M00051, partly present):
1) L-Glutamine => Carbamoyl phosphate. 2 ATP + L-Glutamine + HCO3- + H2O <=> 2 ADP + Orthophosphate + L-Glutamate + Carbamoyl phosphate (R00575, EC 6.3.5.5). Catalysed by carbamoyl-phosphate synthase large subunit: SAMSHR1132_10440; carbamoyl-phosphate synthase small subunit: SAMSHR1132_10430.
2) Carbamoyl phosphate => N-Carbamoyl-L-aspartate. Carbamoyl phosphate + L-Aspartate <=> Orthophosphate + N-Carbamoyl-L-aspartate (R01397, EC 2.1.3.2). Catalysed by aspartate carbamoyltransferase catalytic subunit: SAMSHR1132_10410.
3) N-Carbamoyl-L-aspartate => (S)-Dihydroorotate. (S)-Dihydroorotate + H2O <=> N-Carbamoyl-L-aspartate (R01993, EC 3.5.2.3). Catalysed by dihydroorotase: SAMSHR1132_10420.
4) (S)-Dihydroorotate => Orotate. (S)-Dihydroorotate + Fumarate <=> Orotate + Succinate (R01867, EC 1.3.98.1). Catalysed by dihydroorotate dehydrogenase (fumarate): SAMSHR1132_24040.
5) Orotate + 5-Phospho-alpha-D-ribose 1-diphosphate => Orotidine 5'-phosphate. Orotidine 5'-phosphate + Diphosphate <=> Orotate + 5-Phospho-alpha-D-ribose 1-diphosphate (R01870, EC 2.4.2.10). Catalysed by orotate phosphoribosyltransferase: SAMSHR1132_10460.
6) Orotidine 5'-phosphate => UMP. Orotidine 5'-phosphate <=> UMP + CO2 (R00965, EC 4.1.1.23). Catalysed by orotidine-5'-phosphate decarboxylase: SAMSHR1132_10450.

Further reactions:
Adenylyl-[sulfur-carrier protein] => Thiocarboxy-[sulfur-carrier protein]. [Enzyme]-S-sulfanylcysteine + Adenylyl-[sulfur-carrier protein] + Reduced acceptor <=> AMP + Thiocarboxy-[sulfur-carrier protein] + [Enzyme]-cysteine + Acceptor (R07461, EC 2.8.1.4). Catalysed by tRNA uracil 4-sulfurtransferase: SAMSHR1132_15650.
4-Amino-2-methyl-5-(phosphooxymethyl)pyrimidine => 4-Amino-5-hydroxymethyl-2-methylpyrimidine diphosphate. ATP + 4-Amino-2-methyl-5-(phosphooxymethyl)pyrimidine <=> ADP + 4-Amino-5-hydroxymethyl-2-methylpyrimidine diphosphate (R04509, EC 2.7.4.7). Catalysed by hydroxymethylpyrimidine/phosphomethylpyrimidine kinase: SAMSHR1132_19170.
4-Amino-5-hydroxymethyl-2-methylpyrimidine diphosphate + 2-(2-Carboxy-4-methylthiazol-5-yl)ethyl phosphate => Thiamin monophosphate. 4-Amino-5-hydroxymethyl-2-methylpyrimidine diphosphate + 2-(2-Carboxy-4-methylthiazol-5-yl)ethyl phosphate <=> Thiamin monophosphate + Diphosphate + CO2 (R10712, EC 2.5.1.3). Catalysed by thiamine-phosphate pyrophosphorylase: SAMSHR1132_19150.
2-Methoxy-6-all-trans-polyprenyl-1,4-benzoquinol => 5-Methoxy-2-methyl-3-(all-trans-polyprenyl)benzene-1,4-diol. S-Adenosyl-L-methionine + 2-Methoxy-6-all-trans-polyprenyl-1,4-benzoquinol <=> S-Adenosyl-L-homocysteine + 5-Methoxy-2-methyl-3-(all-trans-polyprenyl)benzene-1,4-diol (R09737, EC 2.1.1.201). Catalysed by demethylmenaquinone methyltransferase / 2-methoxy-6-polyprenyl-1,4-benzoquinol methylase: SAMSHR1132_13100.
Nicotinate D-ribonucleotide => Deamino-NAD+. ATP + Nicotinate D-ribonucleotide <=> Diphosphate + Deamino-NAD+ (R03005, EC 2.7.7.18). Catalysed by nicotinate-nucleotide adenylyltransferase: SAMSHR1132_14330.
Deamino-NAD+ => NAD+. ATP + Deamino-NAD+ + Ammonia <=> AMP + Diphosphate + NAD+ (R00189, EC 6.3.1.5). Catalysed by NAD+ synthase: SAMSHR1132_17570.
D-Fructose 6-phosphate => D-Mannose 6-phosphate. D-Mannose 6-phosphate <=> D-Fructose 6-phosphate (R00772, EC 5.3.1.8). Catalysed by mannose-6-phosphate isomerase: SAMSHR1132_19660, SAMSHR1132_24660.
D-Glucose 1-phosphate => UDP-glucose. UTP + D-Glucose 1-phosphate <=> Diphosphate + UDP-glucose (R00289, EC 2.7.7.9). Catalysed by UTP--glucose-1-phosphate uridylyltransferase: SAMSHR1132_23200.
Thiamin monophosphate => Thiamine. Thiamin monophosphate + H2O <=> Thiamine + Orthophosphate (R02135, EC 3.1.3.1). Catalysed by alkaline phosphatase: SAMSHR1132_24500.
Thiamine => Thiamin diphosphate. ATP + Thiamine <=> AMP + Thiamin diphosphate (R00619, EC 2.7.6.2). Catalysed by thiamine pyrophosphokinase: SAMSHR1132_10640.
Pimelate => Pimeloyl-CoA. ATP + Pimelate + CoA <=> AMP + Diphosphate + Pimeloyl-CoA (R03209, EC 6.2.1.14). Catalysed by 6-carboxyhexanoate--CoA ligase: SAMSHR1132_22520.
3-Aminopropanal => beta-Alanine. 3-Aminopropanal + NAD+ + H2O <=> beta-Alanine + NADH + H+ (R00904, EC 1.2.1.3). Catalysed by aldehyde dehydrogenase (NAD+): SAMSHR1132_01410, SAMSHR1132_19450.
8-Amino-7-(carboxyamino)nonanoate => Dethiobiotin. 8-Amino-7-(carboxyamino)nonanoate + ATP <=> Dethiobiotin + ADP + Orthophosphate (R12934, EC 6.3.3.3). Catalysed by dethiobiotin synthetase: SAMSHR1132_22560.
[Lipoyl-carrier protein E2]-N6-octanoyl-L-lysine => Enzyme N6-(dihydrolipoyl)lysine. [Lipoyl-carrier protein E2]-N6-octanoyl-L-lysine + [Fe-S] cluster scaffold protein carrying a [4Fe-4S]2+ cluster + 2 S-Adenosyl-L-methionine + 2 Reduced [2Fe-2S] ferredoxin + 8 H+ <=> Enzyme N6-(dihydrolipoyl)lysine + [Fe-S] cluster scaffold protein + 2 Hydrogen sulfide + 4 Fe2+ + 2 L-Methionine + 2 5'-Deoxyadenosine + 2 Oxidized [2Fe-2S] ferredoxin (R12423, EC 2.8.1.8). Catalysed by lipoyl synthase: SAMSHR1132_07770.
D-Ribose 5-phosphate + D-Glyceraldehyde 3-phosphate + L-Glutamine => Pyridoxal phosphate. D-Ribose 5-phosphate + D-Glyceraldehyde 3-phosphate + L-Glutamine <=> Pyridoxal phosphate + L-Glutamate + 3 H2O + Orthophosphate (R10089, EC 4.3.3.6). Catalysed by pyridoxal 5'-phosphate synthase pdxS subunit: SAMSHR1132_04630; pyridoxal 5'-phosphate synthase pdxT subunit: SAMSHR1132_04640.
Chorismate => 4-Amino-4-deoxychorismate. Chorismate + L-Glutamine <=> 4-Amino-4-deoxychorismate + L-Glutamate (R01716, EC 2.6.1.85). Catalysed by para-aminobenzoate synthetase component II: SAMSHR1132_06580; para-aminobenzoate synthetase component I: SAMSHR1132_06590.
4-Amino-4-deoxychorismate => 4-Aminobenzoate. 4-Amino-4-deoxychorismate <=> 4-Aminobenzoate + Pyruvate (R05553, EC 4.1.3.38). Catalysed by 4-amino-4-deoxychorismate lyase: SAMSHR1132_06600.
Heme => Heme O. Heme + H2O + trans,trans-Farnesyl diphosphate <=> Heme O + Diphosphate (R07411, EC 2.5.1.141). Catalysed by heme o synthase: SAMSHR1132_09630.
Heme O => Heme A. Heme O + H2O + 2 Acceptor <=> Heme A + 2 Reduced acceptor (R07412, EC 1.17.99.9). Catalysed by heme a synthase: SAMSHR1132_09620.
GTP => 7,8-Dihydroneopterin 3'-triphosphate. GTP + H2O <=> 7,8-Dihydroneopterin 3'-triphosphate + Formate (R00424, EC 3.5.4.16). Catalysed by GTP cyclohydrolase IB: SAMSHR1132_05100.
7,8-Dihydroneopterin 3'-triphosphate => 6-Pyruvoyltetrahydropterin. 7,8-Dihydroneopterin 3'-triphosphate <=> 6-Pyruvoyltetrahydropterin + Triphosphate (R04286, EC 4.2.3.12). Catalysed by 6-pyruvoyltetrahydropterin/6-carboxytetrahydropterin synthase: SAMSHR1132_06560.
4-Methyl-5-(2-phosphooxyethyl)thiazole + 4-Amino-5-hydroxymethyl-2-methylpyrimidine diphosphate => Thiamin monophosphate. 4-Amino-5-hydroxymethyl-2-methylpyrimidine diphosphate + 4-Methyl-5-(2-phosphooxyethyl)thiazole <=> Diphosphate + Thiamin monophosphate (R03223, EC 2.5.1.3). Catalysed by thiamine-phosphate pyrophosphorylase: SAMSHR1132_19150.
NAD+ => NADP+. ATP + NAD+ <=> ADP + NADP+ (R00104, EC 2.7.1.23). Catalysed by NAD+ kinase: SAMSHR1132_08540.
Dihydrofolate <=> Folate. Dihydrofolate + NAD+ <=> Folate + NADH + H+ (R02235, EC 1.5.1.3). Catalysed by dihydrofolate reductase: SAMSHR1132_12680.
Folate => Tetrahydrofolate. Tetrahydrofolate + 2 NAD+ <=> Folate + 2 NADH + 2 H+ (R00937, EC 1.5.1.3). Catalysed by dihydrofolate reductase: SAMSHR1132_12680.
Tetrahydrofolate <=> THF-L-glutamate. ATP + Tetrahydrofolate + L-Glutamate <=> ADP + Orthophosphate + THF-L-glutamate (R00942, EC 6.3.2.17). Catalysed by dihydrofolate synthase / folylpolyglutamate synthase: SAMSHR1132_14910.
Folate => Tetrahydrofolate. Tetrahydrofolate + 2 NADP+ <=> Folate + 2 NADPH + 2 H+ (R00940, EC 1.5.1.3). Catalysed by dihydrofolate reductase: SAMSHR1132_12680.
Dihydrofolate <=> Folate. Dihydrofolate + NADP+ <=> Folate + NADPH + H+ (R02236, EC 1.5.1.3). Catalysed by dihydrofolate reductase: SAMSHR1132_12680.
Thiamine => 5-(2-Hydroxyethyl)-4-methylthiazole + 4-Amino-5-hydroxymethyl-2-methylpyrimidine. Thiamine + H2O <=> 4-Amino-5-hydroxymethyl-2-methylpyrimidine + 5-(2-Hydroxyethyl)-4-methylthiazole + H+ (R02133, EC 3.5.99.2). Catalysed by thiaminase (transcriptional activator TenA): SAMSHR1132_19180.
4-Amino-5-hydroxymethyl-2-methylpyrimidine => 4-Amino-2-methyl-5-(phosphooxymethyl)pyrimidine. ATP + 4-Amino-5-hydroxymethyl-2-methylpyrimidine <=> ADP + 4-Amino-2-methyl-5-(phosphooxymethyl)pyrimidine (R03471, EC 2.7.1.49). Catalysed by hydroxymethylpyrimidine/phosphomethylpyrimidine kinase: SAMSHR1132_19170.
5-(2-Hydroxyethyl)-4-methylthiazole => 4-Methyl-5-(2-phosphooxyethyl)thiazole. ATP + 5-(2-Hydroxyethyl)-4-methylthiazole <=> ADP + 4-Methyl-5-(2-phosphooxyethyl)thiazole (R04448, EC 2.7.1.50). Catalysed by hydroxyethylthiazole kinase: SAMSHR1132_19160.
Enzyme N6-(dihydrolipoyl)lysine <=> Enzyme N6-(lipoyl)lysine. Enzyme N6-(dihydrolipoyl)lysine + NAD+ <=> Enzyme N6-(lipoyl)lysine + NADH + H+ (R07618, EC 1.8.1.4). Catalysed by dihydrolipoyl dehydrogenase: SAMSHR1132_09430, SAMSHR1132_13590.
Pyridoxal <=> Pyridoxal phosphate. ATP + Pyridoxal <=> ADP + Pyridoxal phosphate (R00174, EC 2.7.1.35). Catalysed by pyridoxine kinase: SAMSHR1132_05230.
L-Methionine => S-Adenosyl-L-methionine. Orthophosphate + Diphosphate + S-Adenosyl-L-methionine <=> ATP + L-Methionine + H2O (R00177, EC 2.5.1.6). Catalysed by S-adenosylmethionine synthetase: SAMSHR1132_16350.
Nicotinate => Nicotinate D-ribonucleotide. Nicotinate D-ribonucleotide + Diphosphate + ADP + Orthophosphate <=> Nicotinate + 5-Phospho-alpha-D-ribose 1-diphosphate + ATP + H2O + H+ (R01724, EC 6.3.4.21). Catalysed by nicotinate phosphoribosyltransferase: SAMSHR1132_17580.
Pyridoxine <=> Pyridoxine phosphate. ATP + Pyridoxine <=> ADP + Pyridoxine phosphate (R01909, EC 2.7.1.35). Catalysed by pyridoxine kinase: SAMSHR1132_05230.
L-Cysteine => [Enzyme]-S-sulfanylcysteine. [Enzyme]-cysteine + L-Cysteine <=> [Enzyme]-S-sulfanylcysteine + L-Alanine (R07460, EC 2.8.1.7). Catalysed by cysteine desulfurase: SAMSHR1132_14590, SAMSHR1132_15660.
Octanoic acid => [Lipoyl-carrier protein E2]-N6-octanoyl-L-lysine. ATP + Octanoic acid + Lipoyl-carrier protein E2 <=> [Lipoyl-carrier protein E2]-N6-octanoyl-L-lysine + AMP + Diphosphate (R12429, EC 6.3.1.20). Catalysed by lipoate---protein ligase: SAMSHR1132_03010, SAMSHR1132_08740.
7,8-Dihydrobiopterin => Tetrahydrobiopterin. Tetrahydrobiopterin + NADP+ <=> 7,8-Dihydrobiopterin + NADPH + H+ (R11765, EC 1.5.1.3). Catalysed by dihydrofolate reductase: SAMSHR1132_12680.
THF-polyglutamate <=> THF-polyglutamate. ATP + THF-polyglutamate(n) + L-Glutamate <=> ADP + Orthophosphate + THF-polyglutamate(n+1) (R04241, EC 6.3.2.17). Catalysed by dihydrofolate synthase / folylpolyglutamate synthase: SAMSHR1132_14910.

Modules complete in this genome:
Riboflavin biosynthesis, plants and bacteria, GTP => riboflavin/FMN/FAD (M00125)
Tetrahydrofolate biosynthesis, GTP => THF (M00126)
Adenine ribonucleotide biosynthesis, IMP => ADP,ATP (M00049)
Pyrimidine ribonucleotide biosynthesis, UMP => UDP/UTP,CDP/CTP (M00052)
C1-unit interconversion, prokaryotes (M00140)
Menaquinone biosynthesis, chorismate (+ polyprenyl-PP) => menaquinol (M00116)
Pantothenate biosynthesis, valine/L-aspartate => pantothenate (M00119)
Coenzyme A biosynthesis, pantothenate => CoA (M00120)
Biotin biosynthesis, pimeloyl-ACP/CoA => biotin (M00123)
Biotin biosynthesis, BioW pathway, pimelate => pimeloyl-CoA => biotin (M00577)
Lipoic acid biosynthesis, animals and bacteria, octanoyl-ACP => dihydrolipoyl-H => dihydrolipoyl-E2 (M00883)
Molybdenum cofactor biosynthesis, GTP => molybdenum cofactor (M00880)
Heme biosynthesis, bacteria, glutamyl-tRNA => coproporphyrin III => heme (M00926)
Pyridoxal phosphate biosynthesis, R5P + glyceraldehyde-3P + glutamine => pyridoxal-P (M00916)
